Glycine, serine and threonine metabolism in Rhodotorula toruloides NP11
Subsystem of Rhodosporidium toruloides-GEM_v1.3.0 (ranaabarghout/kinGEMs), a genome-scale metabolic model of Rhodotorula toruloides NP11. It holds 41 reactions and 38 genes.
The model file names no subsystems; reactions are grouped by the subsystem or pathway that their identifiers have in BiGG, VMH, KEGG or MetaCyc, so a group may be only a fragment of its pathway.

reaction | equation | compartment | EC | gene rule | PMID
r_0069: 4-hydroxy-L-threonine synthase | 4-(phosphonooxy)-L-threonine + H2O => 4-hydroxy-L-threonine + phosphate | cytoplasm | 4.2.3.1 | RHTO_03928 | -
r_0215: aspartate kinase | ATP + L-aspartate => 4-phospho-L-aspartate + ADP | cytoplasm | 2.7.2.4 | RHTO_08097 | -
r_0219: aspartate-semialdehyde dehydrogenase | 4-phospho-L-aspartate + H+ + NADPH => L-aspartate 4-semialdehyde + NADP(+) + phosphate | cytoplasm | 1.2.1.11 | RHTO_06811 | -
r_0546: homoserine dehydrogenase (NADH) | H+ + L-aspartate 4-semialdehyde + NADH => L-homoserine + NAD | cytoplasm | 1.1.1.3 | RHTO_05802 | -
r_0548: homoserine kinase | ATP + L-homoserine => ADP + H+ + O-phospho-L-homoserine | cytoplasm | 2.7.1.39 | RHTO_02013 | -
r_1041: threonine synthase | H2O + O-phospho-L-homoserine => L-threonine + phosphate | cytoplasm | 4.2.3.1 | RHTO_03928 | -
r_0692: L-threonine deaminase | L-threonine => 2-oxobutanoate + ammonium | cytoplasm | 4.3.1.17, 4.3.1.19 | RHTO_04169 | -
r_1040: threonine aldolase | L-threonine => acetaldehyde + L-glycine | cytoplasm | 4.1.2.48 | RHTO_04175 or RHTO_05159 | -
r_0547: homoserine dehydrogenase (NADP) | H+ + L-aspartate 4-semialdehyde + NADPH => L-homoserine + NADP(+) | cytoplasm | 1.1.1.3 | RHTO_05802 | -
r_0676: L-allo-threonine dehydrogenase | L-allothreonine + NADP(+) => H+ + L-2-amino-3-oxobutanoate + NADPH | cytoplasm | 1.1.1.381 | RHTO_06919 | -
r_0690: L-serine dehydrogenase | L-serine + NADP(+) => H+ + L-alpha-formylglycine + NADPH | cytoplasm | 1.1.1.381 | RHTO_06919 | -
r_0356: diphosphoglyceromutase | 1,3-bisphospho-D-glycerate => 2,3-bisphospho-D-glyceric acid + H+ | cytoplasm | 5.4.2.11 | RHTO_07773 | -
r_0503: glycine hydroxymethyltransferase | L-serine + THF => 5,10-methylenetetrahydrofolate + H2O + L-glycine | mitochondrion | 2.1.2.1 | RHTO_04131 | -
r_0081: 5-aminolevulinate synthase | H+ + L-glycine + succinyl-CoA => 5-aminolevulinate + CO2 + CoA | mitochondrion | 2.3.1.37 | RHTO_02047 | -
r_0501: glycine cleavage system | L-glycine + NAD + THF => 5,10-methylenetetrahydrofolate + ammonium + CO2 + NADH | mitochondrion | 1.4.4.2, 1.8.1.4, 2.1.2.10 | RHTO_02808 and RHTO_01709 and RHTO_07893 and RHTO_06925 | -
r_0504: glycine-cleavage complex (lipoamide) | H+ + L-glycine + lipoamide => CO2 + S(8)-aminomethyldihydrolipoamide | mitochondrion | 1.4.4.2, 1.8.1.4, 2.1.2.10 | RHTO_02808 and RHTO_01709 and RHTO_07893 and RHTO_06925 | -
r_0509: glycine-cleavage system (lipoamide) | S(8)-aminomethyldihydrolipoamide + THF => 5,10-methylenetetrahydrofolate + ammonium + dihydrolipoamide | mitochondrion | 1.4.4.2, 1.8.1.4, 2.1.2.10 | RHTO_02808 and RHTO_01709 and RHTO_07893 and RHTO_06925 | -
r_0505: glycine-cleavage complex (lipoamide) | dihydrolipoamide + NAD => H+ + lipoamide + NADH | mitochondrion | 1.2.4.2, 1.4.4.2, 1.8.1.4, 2.1.2.10, 2.3.1.61 | (RHTO_02312 and RHTO_07893 and RHTO_04225) or (RHTO_02312 and RHTO_07893 and RHTO_07860) or (RHTO_02808 and RHTO_01709 and RHTO_07893 and RHTO_06925) or RHTO_07860 | -
r_0832: oxoglutarate dehydrogenase (lipoamide) | 2-oxoglutarate + H+ + lipoamide => CO2 + S(8)-succinyldihydrolipoamide | mitochondrion | 1.2.4.2, 1.8.1.4, 2.3.1.61 | RHTO_02312 and RHTO_07893 and RHTO_07860 | -
r_0831: oxoglutarate dehydrogenase (dihydrolipoamide S-succinyltransferase) | CoA + S(8)-succinyldihydrolipoamide => dihydrolipoamide + succinyl-CoA | mitochondrion | 1.2.4.2, 1.8.1.4, 2.3.1.61 | RHTO_02312 and RHTO_07893 and RHTO_07860 | -
r_0506: glycine-cleavage complex (lipoylprotein) | H+ + L-glycine + lipoylprotein => CO2 + S(8)-aminomethyldihydrolipoylprotein | mitochondrion | 1.4.4.2, 1.8.1.4, 2.1.2.10 | RHTO_02808 and RHTO_01709 and RHTO_07893 and RHTO_06925 | -
r_0507: glycine-cleavage complex (lipoylprotein) | S(8)-aminomethyldihydrolipoylprotein + THF => 5,10-methylenetetrahydrofolate + ammonium + dihydrolipoylprotein | mitochondrion | 1.4.4.2, 1.8.1.4, 2.1.2.10 | RHTO_02808 and RHTO_01709 and RHTO_07893 and RHTO_06925 | -
r_0508: glycine-cleavage complex (lipoylprotein) | dihydrolipoylprotein + NAD => H+ + lipoylprotein + NADH | mitochondrion | 1.4.4.2, 1.8.1.4, 2.1.2.10 | RHTO_02808 and RHTO_01709 and RHTO_07893 and RHTO_06925 | -
r_0675: L-allo-threonine aldolase | L-allothreonine => acetaldehyde + L-glycine | cytoplasm | 4.1.2.48 | RHTO_04175 or RHTO_05159 | -
r_0693: L-threonine deaminase | L-threonine => 2-oxobutanoate + ammonium | mitochondrion | 4.3.1.19 | RHTO_06004 | -
r_0891: phosphoglycerate dehydrogenase | 3-phosphonato-D-glycerate(3-) + NAD => 3-phospho-hydroxypyruvate + H+ + NADH | cytoplasm | 1.1.1.399, 1.1.1.95 | RHTO_00279 or RHTO_07093 | -
r_0918: phosphoserine transaminase | 3-phospho-hydroxypyruvate + L-glutamate => 2-oxoglutarate + 3-phospho-serine | cytoplasm | 2.6.1.52 | RHTO_03027 | -
r_0917: phosphoserine phosphatase (L-serine) | 3-phospho-serine + H2O => L-serine + phosphate | cytoplasm | 3.1.3.3 | RHTO_03868 | -
r_0309: cystathionine beta-synthase | L-homocysteine + L-serine => H2O + L-cystathionine | cytoplasm | 4.2.1.22 | RHTO_00024 | -
r_0310: cystathionine g-lyase | H2O + L-cystathionine => 2-oxobutanoate + ammonium + L-cysteine | cytoplasm | 4.4.1.1 | RHTO_01498 or RHTO_02122 | -
r_0815: O-succinylhomoserine lyase (L-cysteine) | L-cysteine + O-succinyl-L-homoserine => H+ + L-cystathionine + succinate | cytoplasm | 4.4.1.1 | RHTO_00815 or RHTO_01498 or RHTO_02122 | -
r_0502: glycine hydroxymethyltransferase | L-serine + THF => 5,10-methylenetetrahydrofolate + H2O + L-glycine | cytoplasm | 2.1.2.1 | RHTO_04131 | -
r_0689: L-serine deaminase | L-serine => ammonium + pyruvate | cytoplasm | 4.3.1.17, 4.3.1.19 | RHTO_04169 | -
y300065: L-Serine:pyruvate aminotransferase | L-serine + pyruvate => hydroxypyruvate + L-alanine | cytoplasm | 2.6.1.51 | RHTO_05191 | -
r_0156: alanine glyoxylate aminotransferase | glyoxylate + L-alanine => L-glycine + pyruvate | cytoplasm | 2.6.1.44 | RHTO_05191 | -
r_1055: tryptophan synthase (indoleglycerol phosphate) | 1-C-(indol-3-yl)glycerol 3-phosphate + L-serine => glyceraldehyde 3-phosphate + H2O + L-tryptophan | cytoplasm | 4.2.1.20 | RHTO_04213 or RHTO_04214 | -
y300066: L-Serine:glyoxylate aminotransferase | glyoxylate + L-serine => hydroxypyruvate + L-glycine | cytoplasm | 2.6.1.45 | RHTO_05191 | -
r_0893: phosphoglycerate mutase | 3-phosphonato-D-glycerate(3-) => 2-phospho-D-glyceric acid | cytoplasm | 5.4.2.11 | RHTO_04793 or RHTO_07535 or RHTO_07773 | -
r_0961: pyruvate dehydrogenase | CoA + NAD + pyruvate => acetyl-CoA + CO2 + NADH | mitochondrion | 1.2.4.1, 1.8.1.4, 2.3.1.12 | RHTO_07250 and RHTO_01852 and RHTO_07893 and RHTO_01754 and RHTO_03543 | -
r_1030: tetrahydrofolate aminomethyltransferase | 5,10-methenyl-THF + H2O => 5-formyltetrahydrofolic acid + H+ | mitochondrion | 1.4.4.2, 1.8.1.4, 2.1.2.10 | RHTO_02808 and RHTO_01709 and RHTO_07893 and RHTO_06925 | -
r_2126: sedoheptulose bisphosphatase | sedoheptulose 1,7-bisphosphate => phosphate + sedoheptulose 7-phosphate | cytoplasm | 3.1.3.37 | RHTO_05036 | -

Genes: RHTO_03928, RHTO_02047, RHTO_05191, RHTO_08097, RHTO_06811, RHTO_00024, RHTO_01498, RHTO_02122, RHTO_07773, RHTO_02808, RHTO_01709, RHTO_07893, RHTO_06925, RHTO_04131, RHTO_02312, RHTO_04225, RHTO_07860, RHTO_05802, RHTO_02013, RHTO_04175, RHTO_05159, RHTO_06919, RHTO_04169, RHTO_06004, RHTO_00815, RHTO_00279, RHTO_07093, RHTO_04793, RHTO_07535, RHTO_03868, RHTO_03027, RHTO_07250, RHTO_01852, RHTO_01754, RHTO_03543, RHTO_04213, RHTO_04214, RHTO_05036